# Carbon metabolism - Burkholderia oklahomensis EO147
KEGG pathway bok01200
Organism: Burkholderia oklahomensis EO147 (Prokaryotes > Bacteria > Betaproteobacteria > Burkholderia)
Derived from the reference map by orthology, which does not show that the pathway is active here.
Class: Pathway map

[Pentose phosphate pathway (Pentose phosphate cycle) (module M00004, complete in this genome)]
1) beta-D-Glucose 6-phosphate => D-Glucono-1,5-lactone 6-phosphate. beta-D-Glucose 6-phosphate + NADP+ <=> D-Glucono-1,5-lactone 6-phosphate + NADPH + H+ (R02736, EC 1.1.1.363, 1.1.1.49). Catalysed by glucose-6-phosphate 1-dehydrogenase: zwf (DM82_2241). Alternatively: beta-D-Glucose 6-phosphate + NAD+ <=> D-Glucono-1,5-lactone 6-phosphate + NADH + H+ (R10907, EC 1.1.1.363). Catalysed by glucose-6-phosphate 1-dehydrogenase: zwf.
2) D-Glucono-1,5-lactone 6-phosphate => 6-Phospho-D-gluconate. D-Glucono-1,5-lactone 6-phosphate + H2O <=> 6-Phospho-D-gluconate (R02035, EC 3.1.1.31). Catalysed by 6-phosphogluconolactonase: pgl (DM82_2242); 6-phosphogluconolactonase: DM82_533.
3) 6-Phospho-D-gluconate => D-Ribulose 5-phosphate. 6-Phospho-D-gluconate + NADP+ <=> D-Ribulose 5-phosphate + CO2 + NADPH + H+ (R01528, EC 1.1.1.44). Catalysed by 6-phosphogluconate dehydrogenase: gnd (DM82_5996). Alternatively: 6-Phospho-D-gluconate + NAD+ <=> D-Ribulose 5-phosphate + CO2 + NADH + H+ (R10221, EC 1.1.1.343). Catalysed by 6-phosphogluconate dehydrogenase: gnd.
4) D-Ribulose 5-phosphate <=> D-Xylulose 5-phosphate (R01529, EC 5.1.3.1). Catalysed by ribulose-phosphate 3-epimerase: rpe (DM82_2726).
5) From the product of step 3: D-Ribulose 5-phosphate <=> D-Ribose 5-phosphate. D-Ribose 5-phosphate <=> D-Ribulose 5-phosphate (R01056, EC 5.3.1.6). Catalysed by ribose 5-phosphate isomerase A: rpiA (DM82_1076); ribose 5-phosphate isomerase B: rpiB (DM82_4260).
6) D-Ribose 5-phosphate + D-Xylulose 5-phosphate <=> Sedoheptulose 7-phosphate + D-Glyceraldehyde 3-phosphate. Sedoheptulose 7-phosphate + D-Glyceraldehyde 3-phosphate <=> D-Ribose 5-phosphate + D-Xylulose 5-phosphate (R01641, EC 2.2.1.1). Catalysed by transketolase: DM82_1810, DM82_1811, tkt (DM82_2615).
7) Sedoheptulose 7-phosphate + D-Glyceraldehyde 3-phosphate <=> D-Erythrose 4-phosphate + D-Fructose 6-phosphate (R08575, EC 2.2.1.2). Catalysed by transaldolase: tal (DM82_520).
8) D-Erythrose 4-phosphate + D-Xylulose 5-phosphate <=> D-Fructose 6-phosphate + D-Glyceraldehyde 3-phosphate. D-Fructose 6-phosphate + D-Glyceraldehyde 3-phosphate <=> D-Erythrose 4-phosphate + D-Xylulose 5-phosphate (R01067, EC 2.2.1.1). Catalysed by transketolase: DM82_1810, DM82_1811, tkt.
9) D-Fructose 6-phosphate <=> alpha-D-Glucose 6-phosphate. alpha-D-Glucose 6-phosphate <=> D-Fructose 6-phosphate (R13199, EC 5.3.1.9). Catalysed by glucose-6-phosphate isomerase: DM82_1607.
10) alpha-D-Glucose 6-phosphate <=> beta-D-Glucose 6-phosphate (R02739, EC 5.3.1.9). Catalysed by glucose-6-phosphate isomerase: DM82_1607.

[Glycolysis (Embden-Meyerhof pathway), glucose => pyruvate (module M00001, complete in this genome)]
1) alpha-D-Glucose => alpha-D-Glucose 6-phosphate. ATP + alpha-D-Glucose <=> ADP + alpha-D-Glucose 6-phosphate (R01786, EC 2.7.1.2). Catalysed by glucokinase: glk (DM82_2243).
2) alpha-D-Glucose 6-phosphate <=> D-Fructose 6-phosphate. Reaction R13199 (DM82_1607), as in step 9 of module M00004.
3) D-Fructose 6-phosphate => D-Fructose 1,6-bisphosphate. ATP + D-Fructose 6-phosphate <=> ADP + D-Fructose 1,6-bisphosphate (R00756, EC 2.7.1.11). Catalysed by 6-phosphofructokinase 2: DM82_6249.
4) D-Fructose 1,6-bisphosphate <=> Glycerone phosphate + D-Glyceraldehyde 3-phosphate (R01068, EC 4.1.2.13). Catalysed by fructose-bisphosphate aldolase, class II: fba (DM82_191).
5) Glycerone phosphate <=> D-Glyceraldehyde 3-phosphate. D-Glyceraldehyde 3-phosphate <=> Glycerone phosphate (R01015, EC 5.3.1.1). Catalysed by triosephosphate isomerase (TIM): tpiA (DM82_622).
6) D-Glyceraldehyde 3-phosphate <=> 3-Phospho-D-glyceroyl phosphate. D-Glyceraldehyde 3-phosphate + Orthophosphate + NAD+ <=> 3-Phospho-D-glyceroyl phosphate + NADH + H+ (R01061, EC 1.2.1.12). Catalysed by glyceraldehyde 3-phosphate dehydrogenase (phosphorylating): gap (DM82_2614).
7) 3-Phospho-D-glyceroyl phosphate <=> 3-Phospho-D-glycerate. ATP + 3-Phospho-D-glycerate <=> ADP + 3-Phospho-D-glyceroyl phosphate (R01512, EC 2.7.2.3). Catalysed by phosphoglycerate kinase: DM82_189.
8) 3-Phospho-D-glycerate <=> 2-Phospho-D-glycerate. 2-Phospho-D-glycerate <=> 3-Phospho-D-glycerate (R01518, EC 5.4.2.11). Catalysed by 2,3-bisphosphoglycerate-dependent phosphoglycerate mutase: gpmA (DM82_3658); 2,3-bisphosphoglycerate-dependent phosphoglycerate mutase: DM82_2572.
9) 2-Phospho-D-glycerate <=> Phosphoenolpyruvate. 2-Phospho-D-glycerate <=> Phosphoenolpyruvate + H2O (R00658, EC 4.2.1.11). Catalysed by enolase 1/2/3: eno (DM82_1874).
10) Phosphoenolpyruvate => Pyruvate. ATP + Pyruvate <=> ADP + Phosphoenolpyruvate (R00200, EC 2.7.1.40). Catalysed by pyruvate kinase: pyk (DM82_139), pyk (DM82_190), pyk (DM82_3847).

[Citrate cycle (TCA cycle, Krebs cycle) (module M00009, complete in this genome)]
1) Acetyl-CoA + Oxaloacetate <=> Citrate. Citrate + CoA <=> Acetyl-CoA + H2O + Oxaloacetate (R00351, EC 2.3.3.1, 2.3.3.5). Catalysed by citrate synthase: DM82_278, gltA (DM82_5962); 2-methylcitrate synthase: DM82_4211.
2) Citrate => Isocitrate. Citrate <=> cis-Aconitate + H2O (R01325, EC 4.2.1.3). Catalysed by aconitate hydratase: acnA (DM82_5973). Then: Isocitrate <=> cis-Aconitate + H2O (R01900, EC 4.2.1.3). Catalysed by aconitate hydratase: acnA. Alternatively: Citrate <=> Isocitrate (R01324, EC 4.2.1.3). Catalysed by aconitate hydratase: acnA.
3) Isocitrate => 2-Oxoglutarate. Isocitrate + NADP+ <=> Oxalosuccinate + NADPH + H+ (R01899, EC 1.1.1.42). Catalysed by isocitrate dehydrogenase: icd (DM82_286). Then: Oxalosuccinate <=> 2-Oxoglutarate + CO2 (R00268, EC 1.1.1.42). Catalysed by isocitrate dehydrogenase: icd. Alternatively: Isocitrate + NADP+ <=> 2-Oxoglutarate + CO2 + NADPH + H+ (R00267, EC 1.1.1.42). Catalysed by isocitrate dehydrogenase: icd.
4) 2-Oxoglutarate + Enzyme N6-(lipoyl)lysine => [Dihydrolipoyllysine-residue succinyltransferase] S-succinyldihydrolipoyllysine. 2-Oxoglutarate + Thiamin diphosphate <=> 3-Carboxy-1-hydroxypropyl-ThPP + CO2 (R00621, EC 1.2.4.2). Catalysed by 2-oxoglutarate dehydrogenase E1 component: sucA (DM82_1035). Then: 3-Carboxy-1-hydroxypropyl-ThPP + Enzyme N6-(lipoyl)lysine <=> [Dihydrolipoyllysine-residue succinyltransferase] S-succinyldihydrolipoyllysine + Thiamin diphosphate (R03316, EC 1.2.4.2). Catalysed by 2-oxoglutarate dehydrogenase E1 component: sucA. Alternatively: 2-Oxoglutarate + Enzyme N6-(lipoyl)lysine <=> [Dihydrolipoyllysine-residue succinyltransferase] S-succinyldihydrolipoyllysine + CO2 (R01700, EC 1.2.4.2). Catalysed by 2-oxoglutarate dehydrogenase E1 component: sucA.
5) [Dihydrolipoyllysine-residue succinyltransferase] S-succinyldihydrolipoyllysine => Succinyl-CoA + Enzyme N6-(dihydrolipoyl)lysine. Succinyl-CoA + Enzyme N6-(dihydrolipoyl)lysine <=> CoA + [Dihydrolipoyllysine-residue succinyltransferase] S-succinyldihydrolipoyllysine (R02570, EC 2.3.1.61). Catalysed by 2-oxoglutarate dehydrogenase E2 component (dihydrolipoamide succinyltransferase): sucB (DM82_1036).
6) Enzyme N6-(dihydrolipoyl)lysine => Enzyme N6-(lipoyl)lysine. Enzyme N6-(dihydrolipoyl)lysine + NAD+ <=> Enzyme N6-(lipoyl)lysine + NADH + H+ (R07618, EC 1.8.1.4). Catalysed by dihydrolipoyl dehydrogenase: lpdA (DM82_1037), lpdA (DM82_1902), lpdA (DM82_4061).
7) Succinyl-CoA <=> Succinate. ATP + Succinate + CoA <=> ADP + Orthophosphate + Succinyl-CoA (R00405, EC 6.2.1.5). Catalysed by succinyl-CoA synthetase alpha subunit: sucD (DM82_173); succinyl-CoA synthetase beta subunit: sucC (DM82_172). Alternatively: Succinyl-CoA + Acetate <=> Acetyl-CoA + Succinate (R10343, EC 2.8.3.18). Catalysed by succinyl-CoA:acetate CoA-transferase: DM82_4616.
8) Succinate <=> Fumarate. Quinone + Succinate <=> Hydroquinone + Fumarate (R02164, EC 1.3.5.1). Catalysed by succinate dehydrogenase flavoprotein subunit: sdhA (DM82_5965); succinate dehydrogenase iron-sulfur subunit: DM82_5964; succinate dehydrogenase cytochrome b subunit: sdhC (DM82_5967); succinate dehydrogenase membrane anchor subunit: sdhD (DM82_5966).
9) Fumarate <=> (S)-Malate. (S)-Malate <=> Fumarate + H2O (R01082, EC 4.2.1.2). Catalysed by fumarate hydratase, class I: DM82_4471; fumarate hydratase, class II: fumC (DM82_2092).
10) (S)-Malate <=> Oxaloacetate. (S)-Malate + NAD+ <=> Oxaloacetate + NADH + H+ (R00342, EC 1.1.1.37). Catalysed by malate dehydrogenase: mdh (DM82_5969).

[Methylcitrate cycle (module M00982, complete in this genome)]
1) Oxaloacetate + Propanoyl-CoA <=> 2-Methylcitrate. 2-Methylcitrate + CoA <=> Propanoyl-CoA + Oxaloacetate + H2O (R00931, EC 2.3.3.5). Catalysed by 2-methylcitrate synthase: DM82_4211.
2) 2-Methylcitrate => 2-Methyl-trans-aconitate. 2-Methylcitrate <=> 2-Methyl-trans-aconitate + H2O (R11263, EC 4.2.1.117). Catalysed by 2-methylcitrate dehydratase (2-methyl-trans-aconitate forming): acnD (DM82_4212).
3) 2-Methyl-trans-aconitate <=> (Z)-But-2-ene-1,2,3-tricarboxylate (R11264, EC 5.3.3.-). Catalysed by 2-methylaconitate isomerase: prpF (DM82_4213).
* Alternative to steps 2-3: 2-Methylcitrate => (Z)-But-2-ene-1,2,3-tricarboxylate. 2-Methylcitrate <=> (Z)-But-2-ene-1,2,3-tricarboxylate + H2O (R04424, EC 4.2.1.79). Catalysed by 2-methylcitrate dehydratase: prpD (DM82_5972).
4) (Z)-But-2-ene-1,2,3-tricarboxylate <=> (2S,3R)-3-Hydroxybutane-1,2,3-tricarboxylate. (2S,3R)-3-Hydroxybutane-1,2,3-tricarboxylate <=> (Z)-But-2-ene-1,2,3-tricarboxylate + H2O (R04425, EC 4.2.1.99). Catalysed by aconitate hydratase A / 2-methylisocitrate dehydratase: acnA.
5) (2S,3R)-3-Hydroxybutane-1,2,3-tricarboxylate <=> Succinate. (2S,3R)-3-Hydroxybutane-1,2,3-tricarboxylate <=> Pyruvate + Succinate (R00409, EC 4.1.3.30). Catalysed by isocitrate/methylisocitrate lyase: aceA (DM82_1772); methylisocitrate lyase: prpB (DM82_4210).
6) Succinate <=> Fumarate. Reaction R02164 (sdhA, DM82_5964, sdhC, sdhD), as in step 8 of module M00009.
7) Fumarate <=> (S)-Malate. Reaction R01082 (DM82_4471, fumC), as in step 9 of module M00009.
8) (S)-Malate <=> Oxaloacetate. Reaction R00342 (mdh), as in step 10 of module M00009.

[Glyoxylate cycle (module M00012, complete in this genome)]
1) Acetyl-CoA + Oxaloacetate <=> Citrate. Reaction R00351 (DM82_278, gltA, DM82_4211), as in step 1 of module M00009.
2) Citrate => cis-Aconitate. Reaction R01325 (acnA), as in step 2 of module M00009.
3) cis-Aconitate => Isocitrate. Reaction R01900 (acnA), as in step 2 of module M00009.
4) Isocitrate => Glyoxylate. Isocitrate <=> Succinate + Glyoxylate (R00479, EC 4.1.3.1). Catalysed by isocitrate/methylisocitrate lyase: aceA.
5) Acetyl-CoA + Glyoxylate <=> (S)-Malate. (S)-Malate + CoA <=> Acetyl-CoA + H2O + Glyoxylate (R00472, EC 2.3.3.9). Catalysed by malate synthase: aceB (DM82_1776), glcB (DM82_4412).
6) (S)-Malate <=> Oxaloacetate. Reaction R00342 (mdh), as in step 10 of module M00009.

[Entner-Doudoroff pathway, glucose-6P => glyceraldehyde-3P + pyruvate (module M00008, complete in this genome)]
1) beta-D-Glucose 6-phosphate => D-Glucono-1,5-lactone 6-phosphate. Reaction R02736 (zwf), as in step 1 of module M00004.
2) D-Glucono-1,5-lactone 6-phosphate => 6-Phospho-D-gluconate. Reaction R02035 (pgl, DM82_533), as in step 2 of module M00004.
3) 6-Phospho-D-gluconate => 2-Dehydro-3-deoxy-6-phospho-D-gluconate. 6-Phospho-D-gluconate <=> 2-Dehydro-3-deoxy-6-phospho-D-gluconate + H2O (R02036, EC 4.2.1.12). Catalysed by phosphogluconate dehydratase: edd (DM82_2594).
4) 2-Dehydro-3-deoxy-6-phospho-D-gluconate <=> D-Glyceraldehyde 3-phosphate + Pyruvate (R05605, EC 4.1.2.14). Catalysed by 2-dehydro-3-deoxyphosphogluconate aldolase / (4S)-4-hydroxy-2-oxoglutarate aldolase: eda (DM82_2593).

[Glycine cleavage system (module M00621, complete in this genome)]
1) Glycine + Lipoylprotein <=> [Protein]-S8-aminomethyldihydrolipoyllysine + CO2 (R03425, EC 1.4.4.2). Catalysed by glycine cleavage system P protein (glycine dehydrogenase): gcvP (DM82_3089).
2) [Protein]-S8-aminomethyldihydrolipoyllysine + Tetrahydrofolate <=> Dihydrolipoylprotein + 5,10-Methylenetetrahydrofolate + Ammonia (R04125, EC 2.1.2.10). Catalysed by glycine cleavage system T protein (aminomethyltransferase): gcvT (DM82_3087).
3) Dihydrolipoylprotein => Lipoylprotein. Dihydrolipoylprotein + NAD+ <=> Lipoylprotein + NADH + H+ (R03815, EC 1.8.1.4). Catalysed by dihydrolipoyl dehydrogenase: lpdA.
4) From the substrate of step 2: Glycine + Tetrahydrofolate => Ammonia + 5,10-Methylenetetrahydrofolate. Glycine + Tetrahydrofolate + NAD+ <=> 5,10-Methylenetetrahydrofolate + Ammonia + CO2 + NADH + H+ (R01221, EC 1.4.1.27). Catalysed by glycine cleavage system P protein (glycine dehydrogenase): gcvP; dihydrolipoyl dehydrogenase: lpdA; glycine cleavage system T protein (aminomethyltransferase): gcvT; glycine cleavage system H protein: gcvH (DM82_3088).

[Serine biosynthesis, glycerate-3P => serine (module M00020, complete in this genome)]
1) 3-Phospho-D-glycerate => 3-Phosphonooxypyruvate. 3-Phospho-D-glycerate + NAD+ <=> 3-Phosphonooxypyruvate + NADH + H+ (R01513, EC 1.1.1.95). Catalysed by D-3-phosphoglycerate dehydrogenase / 2-oxoglutarate reductase: DM82_3297, DM82_669.
2) 3-Phosphonooxypyruvate => O-Phospho-L-serine. O-Phospho-L-serine + 2-Oxoglutarate <=> 3-Phosphonooxypyruvate + L-Glutamate (R04173, EC 2.6.1.52). Catalysed by phosphoserine aminotransferase: serC (DM82_1807), serC (DM82_2144).
3) O-Phospho-L-serine => L-Serine. O-Phospho-L-serine + H2O <=> L-Serine + Orthophosphate (R00582, EC 3.1.3.3). Catalysed by phosphoserine phosphatase: serB (DM82_1444), DM82_3896.

[Cysteine biosynthesis, serine => cysteine (module M00021, complete in this genome)]
1) L-Serine => O-Acetyl-L-serine. L-Serine + Acetyl-CoA <=> O-Acetyl-L-serine + CoA (R00586, EC 2.3.1.30). Catalysed by serine O-acetyltransferase: cysE (DM82_1850), DM82_3916, DM82_5530.
2) O-Acetyl-L-serine + Hydrogen sulfide => L-Cysteine. O-Acetyl-L-serine + Hydrogen sulfide <=> L-Cysteine + Acetate (R00897, EC 2.5.1.47). Catalysed by cysteine synthase: DM82_5198.

[Phosphate acetyltransferase-acetate kinase pathway, acetyl-CoA => acetate (module M00579, complete in this genome)]
1) Acetyl-CoA <=> Acetyl phosphate. Acetyl-CoA + Orthophosphate <=> CoA + Acetyl phosphate (R00230, EC 2.3.1.8). Catalysed by phosphate acetyltransferase: DM82_6247; phosphate acetyltransferase: pta (DM82_5786).
2) Acetyl phosphate <=> Acetate. ATP + Acetate <=> ADP + Acetyl phosphate (R00315, EC 2.7.2.1). Catalysed by acetate kinase: ackA (DM82_6248).

[Reductive pentose phosphate cycle (Calvin cycle) (module M00165, partly present)]
1) CO2 + D-Ribulose 1,5-bisphosphate => 3-Phospho-D-glycerate. Reaction R00024. No gene is listed for this step.
2) 3-Phospho-D-glycerate <=> 3-Phospho-D-glyceroyl phosphate. Reaction R01512 (DM82_189), as in step 7 of module M00001.
3) 3-Phospho-D-glyceroyl phosphate <=> D-Glyceraldehyde 3-phosphate. Reaction R01061 (gap), as in step 6 of module M00001.
4) D-Glyceraldehyde 3-phosphate <=> Glycerone phosphate. Reaction R01015 (tpiA), as in step 5 of module M00001.
5) D-Glyceraldehyde 3-phosphate + Glycerone phosphate <=> D-Fructose 1,6-bisphosphate. Reaction R01068 (fba), as in step 4 of module M00001.
6) D-Fructose 1,6-bisphosphate => D-Fructose 6-phosphate. D-Fructose 1,6-bisphosphate + H2O <=> D-Fructose 6-phosphate + Orthophosphate (R00762, EC 3.1.3.11). Catalysed by fructose-1,6-bisphosphatase I: DM82_2172.
7) D-Fructose 6-phosphate + D-Glyceraldehyde 3-phosphate <=> D-Erythrose 4-phosphate + D-Xylulose 5-phosphate. Reaction R01067 (DM82_1810, DM82_1811, tkt), as in step 8 of module M00004.
8) D-Erythrose 4-phosphate + Glycerone phosphate => Sedoheptulose 1,7-bisphosphate. Sedoheptulose 1,7-bisphosphate <=> Glycerone phosphate + D-Erythrose 4-phosphate (R01829, EC 4.1.2.13). Catalysed by fructose-bisphosphate aldolase, class II: fba.
9) From the product of step 7: D-Erythrose 4-phosphate + D-Fructose 6-phosphate <=> Sedoheptulose 7-phosphate + D-Glyceraldehyde 3-phosphate. Reaction R08575 (tal), as in step 7 of module M00004.
10) From the product of step 8: Sedoheptulose 1,7-bisphosphate => Sedoheptulose 7-phosphate. Reaction R01845. No gene is listed for this step.
11) Sedoheptulose 7-phosphate + D-Glyceraldehyde 3-phosphate <=> D-Ribose 5-phosphate + D-Xylulose 5-phosphate. Reaction R01641 (DM82_1810, DM82_1811, tkt), as in step 6 of module M00004.
12) D-Ribose 5-phosphate <=> D-Ribulose 5-phosphate. Reaction R01056 (rpiA, rpiB), as in step 5 of module M00004.
13) From the product of step 11: D-Xylulose 5-phosphate <=> D-Ribulose 5-phosphate. Reaction R01529 (rpe), as in step 4 of module M00004.
14) D-Ribulose 5-phosphate => D-Ribulose 1,5-bisphosphate. Reaction R01523. No gene is listed for this step.

[C4-dicarboxylic acid cycle, NADP - malic enzyme type (module M00172, partly present)]
1) Phosphoenolpyruvate => Oxaloacetate. Orthophosphate + Oxaloacetate <=> H2O + Phosphoenolpyruvate + CO2 (R00345, EC 4.1.1.31). Catalysed by phosphoenolpyruvate carboxylase: DM82_444.
2) Oxaloacetate <=> (S)-Malate. Reaction R00343. No gene is listed for this step.
3) (S)-Malate <=> Pyruvate + CO2. (S)-Malate + NADP+ <=> Pyruvate + CO2 + NADPH + H+ (R00216, EC 1.1.1.40). Catalysed by malate dehydrogenase (oxaloacetate-decarboxylating)(NADP+): DM82_2621, maeB (DM82_2956).
4) Pyruvate => Phosphoenolpyruvate. Reaction R00206. No gene is listed for this step.

[Further reactions]
* Acetyl-CoA => Malonyl-CoA. ATP + Acetyl-CoA + HCO3- <=> ADP + Orthophosphate + Malonyl-CoA (R00742, EC 6.4.1.2). Catalysed by acetyl-CoA carboxylase, biotin carboxylase subunit: DM82_1349, accC (DM82_2648), accC (DM82_4198); acetyl-CoA carboxylase carboxyl transferase subunit alpha: accA (DM82_1843), accA (DM82_4837); acetyl-CoA carboxylase carboxyl transferase subunit beta: accD (DM82_5945); acetyl-CoA carboxylase biotin carboxyl carrier protein: accB (DM82_2647), DM82_4199.
* 3-Hydroxypropionyl-CoA => Propenoyl-CoA. 3-Hydroxypropionyl-CoA <=> Propenoyl-CoA + H2O (R03045, EC 4.2.1.17). Catalysed by 3-hydroxyacyl-CoA dehydrogenase / enoyl-CoA hydratase / 3-hydroxybutyryl-CoA epimerase: DM82_3222.
* 3-Methylfumaryl-CoA => (3S)-Citramalyl-CoA. 3-Methylfumaryl-CoA + H2O <=> (3S)-Citramalyl-CoA (R09282, EC 4.2.1.153). Catalysed by 3-methylfumaryl-CoA hydratase: DM82_902.
* Crotonoyl-CoA <=> (S)-3-Hydroxybutanoyl-CoA. (S)-3-Hydroxybutanoyl-CoA <=> Crotonoyl-CoA + H2O (R03026, EC 4.2.1.17). Catalysed by 3-hydroxyacyl-CoA dehydrogenase / enoyl-CoA hydratase / 3-hydroxybutyryl-CoA epimerase: DM82_3222.
* (S)-3-Hydroxybutanoyl-CoA <=> Acetoacetyl-CoA. (S)-3-Hydroxybutanoyl-CoA + NAD+ <=> Acetoacetyl-CoA + NADH + H+ (R01975, EC 1.1.1.35). Catalysed by 3-hydroxyacyl-CoA dehydrogenase / enoyl-CoA hydratase / 3-hydroxybutyryl-CoA epimerase: DM82_3222; 3-hydroxyacyl-CoA dehydrogenase: DM82_1597, DM82_3634, DM82_77.
* Acetoacetyl-CoA <=> Acetyl-CoA. 2 Acetyl-CoA <=> CoA + Acetoacetyl-CoA (R00238, EC 2.3.1.16, 2.3.1.9). Catalysed by acetyl-CoA C-acetyltransferase: DM82_1447, DM82_1469, DM82_1595, DM82_3221, DM82_3586.
* Pyruvate => Phosphoenolpyruvate. ATP + Pyruvate + H2O <=> AMP + Phosphoenolpyruvate + Orthophosphate (R00199, EC 2.7.9.2). Catalysed by pyruvate, water dikinase: ppsA (DM82_1724).
* Acetoacetyl-CoA <=> (R)-3-Hydroxybutanoyl-CoA. (R)-3-Hydroxybutanoyl-CoA + NADP+ <=> Acetoacetyl-CoA + NADPH + H+ (R01977, EC 1.1.1.36). Catalysed by acetoacetyl-CoA reductase: phbB-1 (DM82_1468), phbB (DM82_6206).
* Hydrogen peroxide => Oxygen. 2 Hydrogen peroxide <=> Oxygen + 2 H2O (R00009, EC 1.11.1.6). Catalysed by catalase: DM82_3232, DM82_4095.
* Glycine => L-Serine. 5,10-Methylenetetrahydrofolate + Glycine + H2O <=> Tetrahydrofolate + L-Serine (R00945, EC 2.1.2.1). Catalysed by glycine hydroxymethyltransferase: DM82_2426, glyA2 (DM82_4651).
* Acetate => Acetyl-CoA. ATP + Acetate + CoA <=> AMP + Diphosphate + Acetyl-CoA (R00235, EC 6.2.1.1). Catalysed by acetyl-CoA synthetase: acs (DM82_4474), DM82_4713, DM82_820.
* 10-Formyltetrahydrofolate => 5,10-Methenyltetrahydrofolate. 5,10-Methenyltetrahydrofolate + H2O <=> 10-Formyltetrahydrofolate + H+ (R01655, EC 3.5.4.9). Catalysed by methylenetetrahydrofolate dehydrogenase (NADP+) / methenyltetrahydrofolate cyclohydrolase: DM82_1907.
* 5,10-Methenyltetrahydrofolate => 5,10-Methylenetetrahydrofolate. 5,10-Methylenetetrahydrofolate + NADP+ <=> 5,10-Methenyltetrahydrofolate + NADPH (R01220, EC 1.5.1.5). Catalysed by methylenetetrahydrofolate dehydrogenase (NADP+) / methenyltetrahydrofolate cyclohydrolase: DM82_1907.
* 5,10-Methylenetetrahydrofolate => 5-Methyltetrahydrofolate. 5-Methyltetrahydrofolate + NAD+ <=> 5,10-Methylenetetrahydrofolate + NADH + H+ (R07168, EC 1.5.1.54). Catalysed by methylenetetrahydrofolate reductase (NADH): metF (DM82_2990).
* 3-Oxopropanoate => Acetyl-CoA. 3-Oxopropanoate + CoA + NAD+ <=> Acetyl-CoA + CO2 + NADH + H+ (R00705, EC 1.2.1.18, 1.2.1.27). Catalysed by malonate-semialdehyde dehydrogenase (acetylating) / methylmalonate-semialdehyde dehydrogenase: mmsA (DM82_3145), mmsA (DM82_4714), mmsA (DM82_4845).
* 3-Oxopropanoate => Acetyl-CoA. 3-Oxopropanoate + CoA + NADP+ <=> Acetyl-CoA + CO2 + NADPH + H+ (R00706, EC 1.2.1.18). Catalysed by malonate-semialdehyde dehydrogenase (acetylating) / methylmalonate-semialdehyde dehydrogenase: mmsA.
* 2-Dehydro-3-deoxy-D-gluconate => 2-Dehydro-3-deoxy-6-phospho-D-gluconate. ATP + 2-Dehydro-3-deoxy-D-gluconate <=> ADP + 2-Dehydro-3-deoxy-6-phospho-D-gluconate (R01541, EC 2.7.1.45). Catalysed by 2-dehydro-3-deoxygluconokinase: DM82_1407, DM82_1448.
* D-Ribose 5-phosphate <=> 5-Phospho-alpha-D-ribose 1-diphosphate. ATP + D-Ribose 5-phosphate <=> AMP + 5-Phospho-alpha-D-ribose 1-diphosphate (R01049, EC 2.7.6.1). Catalysed by ribose-phosphate pyrophosphokinase: prs (DM82_3736).
* 2-Oxoglutarate <=> L-Glutamate. L-Glutamate + NADP+ + H2O <=> 2-Oxoglutarate + Ammonia + NADPH + H+ (R00248, EC 1.4.1.3). Catalysed by glutamate dehydrogenase (NAD(P)+): DM82_2587.
* Pyruvate => Acetyl-CoA. Pyruvate + CoA + NAD+ <=> Acetyl-CoA + CO2 + NADH + H+ (R00209, EC 1.2.1.104). Catalysed by pyruvate dehydrogenase E1 component: aceE (DM82_1904), aceE (DM82_5957); dihydrolipoyl dehydrogenase: lpdA; pyruvate dehydrogenase E2 component (dihydrolipoyllysine-residue acetyltransferase): acoC (DM82_1517), aceF (DM82_1903).
* Succinate semialdehyde <=> 4-Hydroxybutanoic acid. 4-Hydroxybutanoic acid + NAD+ <=> Succinate semialdehyde + NADH + H+ (R01644, EC 1.1.1.61). Catalysed by 4-hydroxybutyrate dehydrogenase: DM82_940.
* Crotonoyl-CoA => Butanoyl-CoA. Butanoyl-CoA + NAD+ <=> Crotonoyl-CoA + NADH + H+ (R01171, EC 1.3.1.44). Catalysed by enoyl-[acyl-carrier protein] reductase / trans-2-enoyl-CoA reductase (NAD+): DM82_919.
* (S)-3-Hydroxybutanoyl-CoA <=> Acetoacetyl-CoA. (S)-3-Hydroxybutanoyl-CoA + NADP+ <=> Acetoacetyl-CoA + NADPH + H+ (R01976, EC 1.1.1.157). Catalysed by 3-hydroxybutyryl-CoA dehydrogenase: DM82_6317.
* 2-Oxoglutarate => Succinyl-CoA. 2-Oxoglutarate + CoA + NAD+ <=> Succinyl-CoA + CO2 + NADH + H+ (R08549, EC 1.2.1.105). Catalysed by 2-oxoglutarate dehydrogenase E1 component: sucA; dihydrolipoyl dehydrogenase: lpdA; 2-oxoglutarate dehydrogenase E2 component (dihydrolipoamide succinyltransferase): sucB.
* alpha-D-Glucose 6-phosphate <=> beta-D-Fructose 6-phosphate (R02740, EC 5.3.1.9). Catalysed by glucose-6-phosphate isomerase: DM82_1607.
* L-Serine => Ammonia + Pyruvate. L-Serine <=> Pyruvate + Ammonia (R00220, EC 4.3.1.17, 4.3.1.19). Catalysed by L-serine dehydratase: DM82_3091, DM82_5563, DM82_5790; threonine dehydratase: psdht (DM82_1653), ilvA (DM82_5441), ilvA (DM82_61).
* Ammonia => Carbamoyl phosphate. ATP + Ammonia + HCO3- <=> ADP + Carbamoyl phosphate + H2O (R00150, EC 2.7.2.2). Catalysed by carbamate kinase: arcC (DM82_1313), arcC (DM82_5278).
* Formate => CO2. Formate + NAD+ <=> H+ + CO2 + NADH (R00519, EC 1.17.1.9). Catalysed by formate dehydrogenase major subunit: DM82_2155, DM82_5894, DM82_5895; formate dehydrogenase iron-sulfur subunit: DM82_2154, fdxH (DM82_5893); formate dehydrogenase subunit delta: DM82_2156; formate dehydrogenase subunit gamma: DM82_2153, DM82_5892.
* D-Gluconic acid => 6-Phospho-D-gluconate. ATP + D-Gluconic acid <=> ADP + 6-Phospho-D-gluconate (R01737, EC 2.7.1.12). Catalysed by gluconokinase: DM82_2591.
* Formaldehyde => Formate. S-Formylglutathione + H2O <=> Formate + Glutathione (R00527, EC 3.1.2.12). Catalysed by S-formylglutathione hydrolase: fghA (DM82_213).
* Formaldehyde => Formate. Formaldehyde + NAD+ + H2O <=> Formate + NADH + H+ (R00604, EC 1.2.1.46). Catalysed by glutathione-independent formaldehyde dehydrogenase: fdhA (DM82_4649).
* Formaldehyde => Formate. S-(Hydroxymethyl)glutathione + NAD+ <=> S-Formylglutathione + NADH + H+ (R06983, EC 1.1.1.284). Catalysed by S-(hydroxymethyl)glutathione dehydrogenase / alcohol dehydrogenase: DM82_212.
* Formamide => Formate + Ammonia. Formamide + H2O <=> Formate + Ammonia (R00524, EC 3.5.1.49). Catalysed by formamidase: fmdA (DM82_5878).
* D-Glucono-1,5-lactone => D-Gluconic acid. D-Glucono-1,5-lactone + H2O <=> D-Gluconic acid (R01519, EC 3.1.1.17). Catalysed by gluconolactonase: DM82_3919.

[Modules complete in this genome]
* Serine biosynthesis, glycerate-3P => serine (M00020)
* Cysteine biosynthesis, serine => cysteine (M00021)
* Citrate cycle, first carbon oxidation, oxaloacetate => 2-oxoglutarate (M00010)
* Citrate cycle, second carbon oxidation, 2-oxoglutarate => oxaloacetate (M00011)
* Glyoxylate cycle (M00012)
* Glycolysis, core module involving three-carbon compounds (M00002)
* Pentose phosphate pathway (Pentose phosphate cycle) (M00004)
* PRPP biosynthesis, ribose-5P => PRPP (M00005)
* Pentose phosphate pathway, oxidative phase, glucose-6P => ribulose-5P (M00006)
* Glycolysis (Embden-Meyerhof pathway), glucose => pyruvate (M00001)
* Pentose phosphate pathway, non-oxidative phase, fructose-6P => ribose-5P (M00007)
* Entner-Doudoroff pathway, glucose-6P => glyceraldehyde-3P + pyruvate (M00008)
* Citrate cycle (TCA cycle, Krebs cycle) (M00009)
* Glycine cleavage system (M00621)
* Phosphate acetyltransferase-acetate kinase pathway, acetyl-CoA => acetate (M00579)
* CAM (Crassulacean acid metabolism), dark (M00168)
* Pyruvate oxidation, pyruvate => acetyl-CoA (M00307)
* Methylcitrate cycle (M00982)
